formaldehyde oxidation VII (THF pathway) in Bacteroides uniformis ATCC 8492
Subsystem of Generated by homology with MetaCyc database (JunGeng/Microbiota-D3), a genome-scale metabolic model of Bacteroides uniformis ATCC 8492. It holds 3 reactions and 3 genes.

1. NADP-dependent methylene tetrahydrofolate dehydrogenase;NADP+-dependent methylenetetrahydrofolate dehydrogenase;NADP-dependent methylenetetrahydrofolate dehydrogenase;5,10-methylenetetrahydrofolate:NADP+ oxidoreductase (METHYLENETHFDEHYDROG-NADP-RXN), EC 1.5.1.5
   (-)CH2H4folate + NADP+ <=> 5-10-METHENYL-THF-GLU-N + NADPH  (system)
   Genes: folD [WP_005831560.1]

2. methenyl tetrahydrofolate cyclohydrolase;methenyltetrahydrofolate cyclohydrolase;5,10-methenyltetrahydrofolate 5-hydrolase (decyclizing);5,10-methenyl-tetrahydropteroyl-[gamma-Glu] 5-hydrolase (decyclizing) (METHENYLTHFCYCLOHYDRO-RXN), EC 3.5.4.9
   5-10-METHENYL-THF-GLU-N + H2O <=> FORMYL-THF-GLU-N + H+  (system)
   Genes: QWU49_RS06780 [WP_005825652.1] or folD [WP_005831560.1]

3. 10-formyltetrahydrofolate hydrolase;formyltetrahydrofolate deformylase (FORMYLTHFDEFORMYL-RXN), EC 3.5.1.10
   FORMYL-THF-GLU-N + H2O => formate + H+ + H4PteGlun  (system)
   Genes: purU [WP_005831431.1]